PEPTIDOGLYCANSYN-PWY2 in an organism or community that the file does not name
Subsystem of BF (cumbof/muODE), a genome-scale metabolic model of an organism or community that the file does not name. It holds 13 reactions and 9 genes.

- Phosphoenolpyruvate + UDP-N-acetylglucosamine => Phosphate + UDP-N-acetylglucosamine enolpyruvate in the cytosol. Phosphoenolpyruvate:UDP-N-acetyl-D-glucosamine 1-carboxyvinyl-transferase (EC 2.5.1.7), encoded by CR626927_1_3431.
- H+ + NADH + UDP-N-acetylglucosamine enolpyruvate => NAD + UDP-MurNAc in the cytosol. UDP-N-acetylmuramate:NADP+ oxidoreductase (EC 1.3.1.98), encoded by CR626927_1_2794.
- ATP + L-Alanine + UDP-MurNAc => H+ + ADP + Phosphate + UDP-N-acetylmuramoyl-L-alanine in the cytosol. UDP-N-acetylmuramate:L-alanine ligase (ADP-forming) (EC 6.3.2.8), encoded by CR626927_1_243.
- ATP + D-Glutamate + UDP-N-acetylmuramoyl-L-alanine => H+ + ADP + Phosphate + UDP-N-acetylmuramoyl-L-alanyl-D-glutamate in the cytosol. UDP-N-acetylmuramoyl-L-alanine:D-glutamate ligase(ADP-forming) (EC 6.3.2.9), encoded by CR626927_1_246.
- ATP + meso-2,6-Diaminopimelate + UDP-N-acetylmuramoyl-L-alanyl-D-glutamate => H+ + ADP + Phosphate + UDP-N-acetylmuramoyl-L-alanyl-D-gamma-glutamyl-meso-2-6-diaminopimelate in the cytosol. UDP-N-acetylmuramoyl-L-alanyl-D-glutamate:(L)-meso-2,6-diaminoheptanedioate gamma-ligase (ADP-forming) (EC 6.3.2.13), encoded by CR626927_1_248.
- ATP + Ala-Ala + UDP-N-acetylmuramoyl-L-alanyl-D-gamma-glutamyl-meso-2-6-diaminopimelate => H+ + ADP + Phosphate + UDP-N-acetylmuramoyl-L-alanyl-D-glutamyl-6-carboxy-L-lysyl-D-alanyl- D-alanine in the cytosol. UDP-N-acetylmuramoyl-L-alanyl-D-glutamyl-meso-2,6-diaminoheptanedioate:D-alanyl-D-alanine ligase(ADP-forming) (EC 6.3.2.10), encoded by CR626927_1_374.
- UDP-N-acetylmuramoyl-L-alanyl-D-glutamyl-6-carboxy-L-lysyl-D-alanyl- D-alanine + Undecaprenylphosphate <=> UMP + Undecaprenyl-diphospho-N-acetylmuramoyl-L-alanyl-D-glutamyl-meso-2-6-diaminopimeloyl-D-alanyl-D-alanine in the cytosol. UDP-N-acetylmuramoyl-L-alanyl-gamma-D-glutamyl-meso-2,6-diaminopimeloyl-D-alanyl-D-alanine:undecaprenyl-phosphate phospho-N-acetylmuramoyl-pentapeptide-transferase (EC 2.7.8.13), encoded by CR626927_1_247.
- UDPMurAc(oyl-L-Ala-D-gamma-Glu-L-Lys-D-Ala-D-Ala) + Undecaprenylphosphate <=> UMP + MurAc(oyl-L-Ala-D-gamma-Glu-L-Lys-D-Ala-D-Ala)-diphospho- undecaprenol in the cytosol. UDPMurAc(oyl-L-Ala-D-gamma-Glu-L-Lys-D-Ala-D-Ala):undecaprenyl-phosphate phospho-N-acetylmuramoyl-pentapeptide-transferase (EC 2.7.8.13), encoded by CR626927_1_247.
- UDP-N-acetylglucosamine + MurAc(oyl-L-Ala-D-gamma-Glu-L-Lys-D-Ala-D-Ala)-diphospho- undecaprenol <=> UDP + Undecaprenyl-diphospho-N-acetylmuramoyl-(N-acetylglucosamine)-L-alanyl-gamma-D-glutamyl-L-lysyl-D-alanyl-D-alanine in the cytosol. UDP-N-acetyl-D-glucosamine:N-acetyl-alpha-D-muramyl(oyl-L-Ala-gamma-D-Glu-L-Lys-D-Ala-D-Ala)-diphosphoundecaprenol 4-beta-N-acetylglucosaminlytransferase (EC 2.4.1.227), encoded by CR626927_1_244.
- UDP-N-acetylglucosamine + Undecaprenyl-diphospho-N-acetylmuramoyl-L-alanyl-D-glutamyl-meso-2-6-diaminopimeloyl-D-alanyl-D-alanine <=> UDP + Undecaprenyl-diphospho-N-acetylmuramoyl--N-acetylglucosamine-L-ala-D-glu-meso-2-6-diaminopimeloyl-D-ala-D-ala in the cytosol. UDP-N-acetyl-D-glucosamine:undecaprenyl-diphospho-N-acetylmuramoyl-L-alanyl-gamma-D-glutamyl-meso-2,6-diaminopimeloyl-D-alanyl-D-alanine 4-beta-N-acetylglucosaminlytransferase (EC 2.4.1.227), encoded by CR626927_1_244.
- H+ + NADPH + UDP-N-acetylglucosamine enolpyruvate => NADP + UDP-MurNAc in the cytosol. UDP-N-acetylmuramate:NADP+ oxidoreductase (EC 1.3.1.98), encoded by CR626927_1_2794.
- ATP + 2 D-Alanine => H+ + ADP + Phosphate + Ala-Ala in the cytosol. D-AlanineD-Alanine ligase (ADP-forming) (EC 6.3.2.4), encoded by CR626927_1_413.
- ATP + Ala-Ala + UDP-N-acetylmuramoyl-L-alanyl-D-glutamyl-L-lysine => H+ + ADP + Phosphate + UDP-N-acetylmuramoyl-L-alanyl-D-glutamyl-L-lysyl-D-alanyl-D-alanine in the cytosol. UDP-N-acetylmuramoyl-L-alanyl-D-glutamyl-L-lysine:alanyl-D-alanine ligase (ADP-forming) (EC 6.3.2.10), encoded by CR626927_1_374.

Genes: CR626927_1_3431, CR626927_1_413, CR626927_1_246, CR626927_1_248, CR626927_1_2794, CR626927_1_243, CR626927_1_374, CR626927_1_244, CR626927_1_247